Ascorbate and aldarate metabolism in Flexistipes sinusarabici (strain DSM 4947 / MAS 10)
Subsystem of Path2Models BMID000000140338, a genome-scale metabolic model of Flexistipes sinusarabici (strain DSM 4947 / MAS 10). It holds 1 reaction and 1 gene.
The model assigns no subsystems; reactions are grouped by the KEGG pathway of their KEGG reaction, so a group may be only a fragment of its pathway. Arrows are two-way because the pipeline did not curate directions.

reaction | equation | compartment | EC | gene rule | PMID
MNXR24865_i: UDP-glucose:NAD+ 6-oxidoreductase | H2O + UDP-D-glucose(2-) + 2 NAD(+) <-> 3 H(+) + 2 NADH(2-) + UDP-alpha-D-glucuronate(3-) | intracellular | 1.1.1.22 | Flexsi_0024 | -